One subsystem of AGORA2 Escherichia coli 2 4168, a genome-scale metabolic model of Escherichia coli 2 4168, version 2.01: 3 reactions and 2 genes.

1. 3-Hydroxy-OPC4-CoA :NAD+ Oxidoreductase
   3-Hydroxy-OPC4-CoA + Nicotinamide adenine dinucleotide <-> 3-Oxo-OPC4-CoA + proton + Nicotinamide adenine dinucleotide - reduced  (cytosol)
   Genes: EC24168_RS15640 or EC24168_RS08315

2. 3-Hydroxy-OPC6-CoA:NAD+ Oxidoreductase
   3-Hydroxy-OPC6-CoA + Nicotinamide adenine dinucleotide <-> 3-Oxo-OPC6-CoA + proton + Nicotinamide adenine dinucleotide - reduced  (cytosol)
   Genes: EC24168_RS08315 or EC24168_RS15640

3. 3-Hydroxy-OPC8-CoA:NAD+ Oxidoreductase
   3-Hydroxy-OPC8-CoA + Nicotinamide adenine dinucleotide <-> 3-Oxo-OPC8-CoA + proton + Nicotinamide adenine dinucleotide - reduced  (cytosol)
   Genes: EC24168_RS15640 or EC24168_RS08315

Genes: EC24168_RS15640, EC24168_RS08315

Subsystem: Fatty acid biosynthesis